One subsystem of AGORA2 Enterococcus faecalis B4674, a genome-scale metabolic model of Enterococcus faecalis B4674, version 2.01: 24 reactions and 11 genes.

1. Chorismate pyruvate lyase, EC 4.1.3.40
   chorismate => 4-hydroxybenzoate + Pyruvate  (cytosol)

2. Hydroxybenzoate octaprenyltransferase, EC 2.5.1.39
   4-hydroxybenzoate + all-trans-Octaprenyl diphosphate => 3-Octaprenyl-4-hydroxybenzoate + Diphosphate  (cytosol)

3. Octaprenyl-hydroxybenzoate decarboxylase, EC 4.1.1.-
   3-Octaprenyl-4-hydroxybenzoate + H+ => 2-Octaprenylphenol + CO2  (cytosol)

4. 2-Octaprenylphenol hydroxylase (anaerobic)
   2-Octaprenylphenol + 2 ATP + 3 H2O + NAD+ => 2-Octaprenyl-6-hydroxyphenol + 2 ADP + 3 H+ + NADH + 2 phosphate  (cytosol)

5. 2-octaprenyl-6-hydroxyphenol methylase, EC 2.1.1.222, 2.1.1.64
   2-Octaprenyl-6-hydroxyphenol + S-Adenosyl-L-methionine => 2-Octaprenyl-6-methoxyphenol + S-Adenosyl-L-homocysteine + H+  (cytosol)

6. 2-octaprenyl-6-methoxyphenol hydroxylase (anaerobic), EC 1.14.13.-
   2-Octaprenyl-6-methoxyphenol + 2 ATP + 3 H2O + NAD+ => 2-Octaprenyl-6-methoxy-1,4-benzoquinol + 2 ADP + 3 H+ + NADH + 2 phosphate  (cytosol)

7. 2-Octaprenyl-6-methoxy-benzoquinol methylase, EC 2.1.1.201
   2-Octaprenyl-6-methoxy-1,4-benzoquinol + S-Adenosyl-L-methionine => 2-Octaprenyl-3-methyl-6-methoxy- 1,4-benzoquinol + S-Adenosyl-L-homocysteine + H+  (cytosol)

8. 2-Octaprenyl-3-methyl-6-methoxy-1,4-benzoquinol hydroxylase (anaerobic), EC 1.14.13.-
   2-Octaprenyl-3-methyl-6-methoxy- 1,4-benzoquinol + 2 ATP + 3 H2O + NAD+ => 2-Octaprenyl-3-methyl-5-hydroxy-6-methoxy-1,4-benzoquinol + 2 ADP + 3 H+ + NADH + 2 phosphate  (cytosol)

9. 3-Dimethylubiquinonol 3-methyltransferase, EC 2.1.1.64
   2-Octaprenyl-3-methyl-5-hydroxy-6-methoxy-1,4-benzoquinol + S-Adenosyl-L-methionine => S-Adenosyl-L-homocysteine + H+ + Ubiquinol-8  (cytosol)

10. S-adenosylmethione,2-demthylmenaquinone methyltransferase (menaquinone 7)
   S-Adenosyl-L-homocysteine + Menaquinol 7 + NADP+ => 2-Demethylmenaquinone 7 + S-Adenosyl-L-methionine + NADPH  (cytosol)

11. 1,4-dihydroxy-2-naphthoate polyprenyltransferase, EC 2.5.1.74
   2-Demethylmenaquinone 7 + CO2 + NADH + Diphosphate => 1,4-Dihydroxy-2-naphthoate + all-trans-Heptaprenyl diphosphate + NAD+  (cytosol)

12. 1,4-dihydroxy-2-naphthoate octaprenyltransferase
   1,4-Dihydroxy-2-naphthoate + all-trans-Octaprenyl diphosphate => 2-Demethylmenaquinone 8 + CO2 + H+ + Diphosphate  (cytosol)
   Genes: 1157410.3.1725.peg or 1157410.3.2820.peg

13. S-adenosylmethione:2-demthylmenaquinone methyltransferase (menaquinone 8)
   2-Demethylmenaquinone 8 + S-Adenosyl-L-methionine <=> S-Adenosyl-L-homocysteine + H+ + Menaquinone 8  (cytosol)

14. 1,4-dihydroxy-2-naphthoate octaprenyltransferase, EC 2.5.1.74
   1,4-Dihydroxy-2-naphthoate + H+ + all-trans-Octaprenyl diphosphate => 2-Demethylmenaquinol 8 + CO2 + Diphosphate  (cytosol)

15. S-adenosylmethione:2-demthylmenaquinole methyltransferase (menaquinone 8), EC 2.1.1.163
   2-Demethylmenaquinol 8 + S-Adenosyl-L-methionine => S-Adenosyl-L-homocysteine + H+ + Menaquinol 8  (cytosol)

16. 2 succinyl 6 hydroxy 2 4 cyclohexadiene 1 carboxylate synthase, EC 4.2.99.20, 2.2.1.9
   2-Oxoglutarate + H+ + Isochorismate <=> 2-Succinyl-6-hydroxy-2,4-cyclohexadiene-1-carboxylate + CO2 + Pyruvate  (cytosol)

17. O-succinylbenzoate-CoA synthase, EC 4.2.1.-
   2-Succinyl-6-hydroxy-2,4-cyclohexadiene-1-carboxylate => H2O + o-Succinylbenzoate  (cytosol)
   Genes: 1157410.3.172.peg or 1157410.3.587.peg

18. o-succinylbenzoate-CoA ligase, EC 6.2.1.26
   ATP + CoA + o-Succinylbenzoate => AMP + Diphosphate + O-Succinylbenzoyl-CoA  (cytosol)
   Genes: 1157410.3.168.peg

19. 1,4-dihydroxy-2-naphthoyl-CoA synthase
   H+ + O-Succinylbenzoyl-CoA => 1,4-Dihydroxy-2-naphthoyl-CoA + H2O  (cytosol)
   Genes: SQQ_RS04890

20. 1,4-dihydroxy-2-naphthoyl-CoA hydrolase
   1,4-Dihydroxy-2-naphthoyl-CoA + H2O => CoA + 1,4-Dihydroxy-2-naphthoate + H+  (cytosol)
   Genes: 1157410.3.166.peg

21. naphthoate synthase, EC 4.1.3.36
   O-Succinylbenzoyl-CoA => CoA + 1,4-Dihydroxy-2-naphthoate  (cytosol)
   Genes: 1157410.3.167.peg

22. isochorismate synthase, EC 5.4.99.6
   chorismate <=> Isochorismate  (cytosol)
   Genes: 1157410.3.169.peg

23. 2-succinyl-5-enolpyruvyl-6-hydroxy-3-cyclohexene-1-carboxylic-acid synthase, EC 2.2.1.9
   2-Oxoglutarate + H+ + Isochorismate => 2-Succinyl-5-enolpyruvyl-6-hydroxy-3-cyclohexene-1-carboxylate + CO2  (cytosol)
   Genes: 1157410.3.170.peg

24. 2-succinyl-6-hydroxy-2,4-cyclohexadiene-1-carboxylate synthase, EC 4.2.99.20
   2-Succinyl-5-enolpyruvyl-6-hydroxy-3-cyclohexene-1-carboxylate => 2-Succinyl-6-hydroxy-2,4-cyclohexadiene-1-carboxylate + Pyruvate  (cytosol)
   Genes: 1157410.3.171.peg

Genes: 1157410.3.1725.peg, 1157410.3.2820.peg, SQQ_RS04890, 1157410.3.169.peg, 1157410.3.166.peg, 1157410.3.167.peg, 1157410.3.170.peg, 1157410.3.171.peg, 1157410.3.168.peg, 1157410.3.172.peg, 1157410.3.587.peg

Subsystem: Ubiquinone and other terpenoid-quinone biosynthesis